Pseudomonas_aeruginosa_F9670_SEED_model (liaochen1988/Source_code_for_Pseudomonas_Metabolomics_Paper): Inositol phosphate metabolism
Organism: Pseudomonas aeruginosa
6 reactions and 10 genes.
The model file names no subsystems; reactions are grouped by the subsystem or pathway that their identifiers have in BiGG, VMH, KEGG or MetaCyc, so a group may be only a fragment of its pathway.

- H2O + Inositol 1-phosphate => Phosphate + L-Inositol in the cytosol_0. 1D myo Inositol 1 phosphate phosphohydrolase (EC 3.1.3.25), encoded by fig|287.6615.peg.1194.
- H2O + 1-Phosphatidyl-1D-myo-inositol 3,4-bisphosphate <=> Phosphate + H+ + 1-Phosphatidyl-1D-myo-inositol 3-phosphate in the cytosol_0. 1-phosphatidyl-1D-myo-inositol-3,4-bisphosphate 4-phosphohydrolase (EC 3.1.3.66), encoded by fig|287.6615.peg.6084.
- H2O + Inositol 3,4-bisphosphate <=> Phosphate + 2 H+ + Inositol 3-phosphate in the cytosol_0. D-myo-Inositol-3,4-bisphosphate 4-phosphohydrolase (EC 3.1.3.66), encoded by fig|287.6615.peg.6084.
- H2O + Phytate <=> Phosphate + H+ + Inositol 1,2,3,5,6-pentakisphosphate in the cytosol_0. myo inositol hexakisphosphate 4 phosphohydrolase (EC 3.1.3.26, 3.1.3.62), encoded by fig|287.6615.peg.4308 or fig|287.6615.peg.6480 or fig|287.6615.peg.3660 or fig|287.6615.peg.6209 or fig|287.6615.peg.5824 or fig|287.6615.peg.1786 or fig|287.6615.peg.376.
- H2O + Inositol 4-phosphate => Phosphate + L-Inositol in the cytosol_0. 1D myo Inositol 4 phosphate phosphohydrolase (EC 3.1.3.25), encoded by fig|287.6615.peg.1194.
- ATP + Ins(1,4,5)P3 <=> ADP + Inositol 1,3,4,5-tetrakisphosphate in the cytosol_0. ATP:1D-myo-inositol-1,4,5-trisphosphate 3-phosphotransferase (EC 2.7.1.127), encoded by fig|287.6615.peg.2066.

Genes: fig|287.6615.peg.1194, fig|287.6615.peg.6084, fig|287.6615.peg.4308, fig|287.6615.peg.6480, fig|287.6615.peg.3660, fig|287.6615.peg.6209, fig|287.6615.peg.5824, fig|287.6615.peg.1786, fig|287.6615.peg.376, fig|287.6615.peg.2066